4-oxopentanoate degradation in an organism or community that the file does not name
Subsystem of MGYG000316505.gff (ParkinsonLab/ChickenGIT_modeling), a genome-scale metabolic model of an organism or community that the file does not name. It holds 10 reactions and 1 gene.

reaction | equation | compartment | EC | gene rule | PMID
rxn00873_c0: Butanoate:CoA ligase (AMP-forming) | ATP + CoA + Butyrate -> PPi + H+ + AMP + Butyryl-CoA | cytosol | 6.2.1.3 | - | -
rxn06038_c0: (3R)-3-Hydroxyacyl-CoA:NADP+ oxidoreductase | NADP + (R)-3-Hydroxyacyl-CoA <-> H+ + NADPH + 3-Oxoacyl-CoA | cytosol | 1.1.1.36 | MGYG000316505_4_27006_27743 | -
rxn11381_c0: 3_Hydroxybutyryl_CoA_reductase | NAD + M_3_Hydroxybutyryl_CoA <-> 2 H+ + NADH + Acetoacetyl-CoA | cytosol | 1.1.1.36 | MGYG000316505_4_27006_27743 | -
rxn01453_c0: (R)-3-Hydroxybutanoyl-CoA:NADP+ oxidoreductase | H+ + NADPH + Acetoacetyl-CoA -> NADP + (R)-3-Hydroxybutanoyl-CoA | cytosol | 1.1.1.36 | MGYG000316505_4_27006_27743 | -
rxn03861_c0: (S)-3-Hydroxybutanoyl-CoA:NADP+ oxidoreductase | 2 H+ + NADPH + Acetoacetyl-CoA -> NADP + 3-Hydroxybutanoyl-CoA | cytosol | 1.1.1.36 | MGYG000316505_4_27006_27743 | -
rxn12767_c0: (3R)-3-Hydroxyacyl-CoA:NADP+ oxidoreductase | H+ + NADPH + 3-Oxodecanoyl-CoA <-> NADP + (R)-Hydroxydecanoyl-CoA | cytosol | 1.1.1.36 | MGYG000316505_4_27006_27743 | -
rxn12768_c0: (R)-Hydroxyacyl-CoA:NADP oxidoreductase | H+ + NADPH + 3-Oxododecanoyl-CoA <-> NADP + (R)-3-Hydroxydodecanoyl-CoA | cytosol | 1.1.1.36 | MGYG000316505_4_27006_27743 | -
rxn12769_c0: (3R)-3-Hydroxyacyl-CoA:NADP+ oxidoreductase | H+ + NADPH + 3-Oxotetradecanoyl-CoA <-> NADP + (R)-3-hydroxytetradecanoyl-coa | cytosol | 1.1.1.36 | MGYG000316505_4_27006_27743 | -
rxn12770_c0: (3R)-3-Hydroxyacyl-CoA:NADP+ oxidoreductase | H+ + NADPH + 3-Oxohexanoyl-CoA <-> NADP + (R)-Hydroxyhexanoyl-CoA | cytosol | 1.1.1.36 | MGYG000316505_4_27006_27743 | -
rxn12771_c0: (3R)-3-Hydroxyacyl-CoA:NADP+ oxidoreductase | H+ + NADPH + 3-Oxooctanoyl-CoA <-> NADP + (R)-Hydroxyoctanoyl-CoA | cytosol | 1.1.1.36 | MGYG000316505_4_27006_27743 | -